One subsystem of AGORA2 Haemophilus sputorum CCUG 13788, a genome-scale metabolic model of Haemophilus sputorum CCUG 13788, version 2.01: 10 reactions and 7 genes.
Reactions are grouped by the subsystem they have in other AGORA2 strains.

- Maltose + maltotriose → D-glucose + Maltotetraose in the cytoplasm. Amylomaltase (maltotriose) (EC 2.4.1.25), encoded by g.23371.CDS.1998.
- Maltose + Maltotetraose → D-glucose + maltopentaose in the cytoplasm. Amylomaltase (maltotetraose) (EC 2.4.1.25), encoded by g.23371.CDS.1998.
- Maltose + maltopentaose → D-glucose + Maltohexaose in the cytoplasm. Amylomaltase (maltopentaose) (EC 2.4.1.25), encoded by g.23371.CDS.1998.
- Maltose + Maltohexaose → D-glucose + maltoheptaose in the cytoplasm. Amylomaltase (maltohexaose) (EC 2.4.1.25), encoded by g.23371.CDS.1998.
- H2O + Sucrose 6-phosphate → D-Fructose + D-Glucose 6-phosphate in the cytoplasm. beta-fructofuranosidase (EC 3.2.1.26), encoded by g.23371.CDS.1812.
- ADP alpha-D-glucoside(2-) → ADP + Glycogen + H+ in the cytoplasm. glycogen synthase (ADPGlc) (EC 2.4.1.21), encoded by g.23371.CDS.1758.
- Glycogen + phosphate → D-Glucose 1-phosphate in the cytoplasm. glycogen phosphorylase, encoded by g.23371.CDS.1966 or g.23371.CDS.1833.
- 3-Phospho-D-glyceroyl phosphate + D-Glucose 1-phosphate ⇌ 3-Phospho-D-glycerate + Alpha-D-Glucose 1,6-bisphosphate in the cytoplasm. 3 phospho D glyceroyl phosphate alpha D glucose 1 phosphate 6 phosphotransferase, encoded by g.23371.CDS.1897.
- H2O + Maltose 6-phosphate → D-Glucose 6-phosphate + D-glucose in the cytoplasm. maltose-6-phosphate hydrolase (EC 3.2.1.122), no gene assigned.
- H2O + UDPglucose → D-Glucose 1-phosphate + 2 H+ + UMP in the cytoplasm. UDPglucose Pyrophosphohydrolase (EC 3.6.1.45, 3.6.1.8, 3.6.1.9), encoded by g.23371.CDS.1644.

Genes: g.23371.CDS.1998, g.23371.CDS.1812, g.23371.CDS.1897, g.23371.CDS.1966, g.23371.CDS.1833, g.23371.CDS.1758, g.23371.CDS.1644

Subsystem: Starch and sucrose metabolism